One subsystem of MGYG000316747.gff (ParkinsonLab/ChickenGIT_modeling), a genome-scale metabolic model of an organism or community that the file does not name: 7 reactions and 1 gene.

- PRPP + Adenine => H+ + AMP + PPi in the cytosol. AMP:diphosphate phospho-D-ribosyltransferase (EC 2.4.2.8), encoded by MGYG000316747_18_17441_16908.
- PRPP + HYXN => H+ + PPi + IMP in the cytosol. IMP:diphosphate phospho-D-ribosyltransferase (EC 2.4.2.8), encoded by MGYG000316747_18_17441_16908.
- PRPP + Guanine => H+ + PPi + GMP in the cytosol. GMP:diphosphate 5-phospho-alpha-D-ribosyltransferase (EC 2.4.2.8), encoded by MGYG000316747_18_17441_16908.
- PRPP + XAN => H+ + PPi + XMP in the cytosol. XMP:pyrophosphate phosphoribosyltransferase (EC 2.4.2.8), encoded by MGYG000316747_18_17441_16908.
- PRPP + Mercaptopurine <=> PPi + 6-Thioinosine 5'-monophosphate in the cytosol. 6-thioinosine 5'-monophosphate:diphosphate phospho-D-ribosyltransferase (EC 2.4.2.8), encoded by MGYG000316747_18_17441_16908.
- PRPP + 6-Methylmercaptopurine => PPi + 6-Methylthioinosine-5'-monophosphate in the cytosol. 6-methylthiopurine 5'-monophosphate ribonucleotide:diphosphate phospho-D-ribosyltransferase (EC 2.4.2.8), encoded by MGYG000316747_18_17441_16908.
- PRPP + Thioguanine <=> PPi + 6-Thioguanosine monophosphate in the cytosol. 6-thioguanosine monophosphate:diphosphate phospho-D-ribosyltransferase (EC 2.4.2.8), encoded by MGYG000316747_18_17441_16908.

Subsystem: adenine and adenosine salvage III